# Sulfur cycle - Scandinavium goeteborgense
KEGG pathway sgoe01320
Organism: Scandinavium goeteborgense (Prokaryotes > Bacteria > Enterobacteria > Scandinavium)
The steps and any description are KEGG's general ones. This genome's genes are matched to them by orthology.
Class: Pathway map

## Assimilatory sulfate reduction, sulfate => H2S (module M00176, complete in this genome)
1) Sulfate => Adenylyl sulfate. ATP + Sulfate <=> Diphosphate + Adenylyl sulfate (R00529, EC 2.7.7.4). Catalysed by sulfate adenylyltransferase subunit 1: cysN (A8O29_005045); sulfate adenylyltransferase subunit 2: cysD (A8O29_005040).
2) Adenylyl sulfate => 3'-Phosphoadenylyl sulfate. ATP + Adenylyl sulfate <=> ADP + 3'-Phosphoadenylyl sulfate (R00509, EC 2.7.1.25). Catalysed by adenylylsulfate kinase: cysC (A8O29_005050).
3) 3'-Phosphoadenylyl sulfate => Sulfite. Thioredoxin + 3'-Phosphoadenylyl sulfate <=> Thioredoxin disulfide + Sulfite + Adenosine 3',5'-bisphosphate (R02021, EC 1.8.4.8). Catalysed by phosphoadenosine phosphosulfate reductase: cysH (A8O29_005025).
4) Sulfite => Hydrogen sulfide. Hydrogen sulfide + 3 NADP+ + 3 H2O <=> Sulfite + 3 NADPH + 3 H+ (R00858, EC 1.8.1.2). Catalysed by sulfite reductase (NADPH) flavoprotein alpha-component: cysJ (A8O29_005015); sulfite reductase (NADPH) hemoprotein beta-component: cysI (A8O29_005020).

## Further reactions
Hydrogen sulfide => L-Cysteine. O-Acetyl-L-serine + Hydrogen sulfide <=> L-Cysteine + Acetate (R00897, EC 2.5.1.47). Catalysed by cysteine synthase: cysK (A8O29_006610), A8O29_017735.

## Modules complete in this genome
Cysteine biosynthesis, serine => cysteine (M00021)
Assimilatory sulfate reduction, sulfate => H2S (M00176)
